# Cardiolipin Biosynthesis CL(13:0/15:0/16:0/i-21:0) (SMP0225913)

Organism: Homo sapiens
Category: Metabolite Pathway / Metabolic

## Summary
Cardiolipin (CL) is an important component of the inner mitochondrial membrane where it constitutes about 20% of the total lipid composition. It is essential for the optimal function of numerous enzymes that are involved in mitochondrial energy metabolism (Wikipedia). Cardiolipin biosynthesis occurs mainly in the mitochondria, but there also exists an alternative synthesis route for CDP-diacylglycerol that takes place in the endoplasmic reticulum. This second route may supplement this pathway. All membrane-localized enzymes are coloured dark green in the image. First, dihydroxyacetone phosphate (or glycerone phosphate) from glycolysis is used by the cytosolic enzyme glycerol-3-phosphate dehydrogenase [NAD(+)] to synthesize sn-glycerol 3-phosphate. Second, the mitochondrial outer membrane enzyme glycerol-3-phosphate acyltransferase esterifies an acyl-group to the sn-1 position of sn-glycerol 3-phosphate to form 1-acyl-sn-glycerol 3-phosphate (lysophosphatidic acid or LPA). Third, the enzyme 1-acyl-sn-glycerol-3-phosphate acyltransferase converts LPA into phosphatidic acid (PA or 1,2-diacyl-sn-glycerol 3-phosphate) by esterifying an acyl-group to the sn-2 position of the glycerol backbone. PA is then transferred to the inner mitochondrial membrane to continue cardiolipin synthesis. Fourth, magnesium-dependent phosphatidate cytidylyltransferase catalyzes the conversion of PA into CDP-diacylglycerol. Fifth, CDP-diacylglycerol--glycerol-3-phosphate 3-phosphatidyltransferase synthesizes phosphatidylglycerophosphate (PGP). Sixth, phosphatidylglycerophosphatase and protein-tyrosine phosphatase dephosphorylates PGP to form phosphatidylglycerol (PG). Last, cardiolipin synthase catalyzes the synthesis of cardiolipin by transferring a phosphatidyl group from a second CDP-diacylglycerol to PG. It requires a divalent metal cation cofactor.

## Reactions among these elements
1. Dihydroxyacetone phosphate + NADH => Glycerol 3-phosphate + NAD; catalysed by Glycerol-3-phosphate dehydrogenase [NAD(+)], cytoplasmic (GPD1)

## Proteins
Glycerol-3-phosphate dehydrogenase [NAD(+)], cytoplasmic (GPD1, P21695); 1-Acyl-sn-glycerol-3-phosphate acyltransferase epsilon (AGPAT5, Q9NUQ2); Phosphatidate cytidylyltransferase 2 (CDS2, O95674); CDP-diacylglycerol--glycerol-3-phosphate 3-phosphatidyltransferase, mitochondrial (PGS1, Q32NB8); Phosphatidylglycerophosphatase and protein-tyrosine phosphatase 1 (PTPMT1, Q8WUK0); Cardiolipin synthase (CRLS1, Q9UJA2); Glycerol-3-phosphate acyltransferase

## Genes in the diagram
GPAM

## Metabolites
Coenzyme A; Cytidine monophosphate; Cytidine triphosphate; Dihydroxyacetone phosphate; Glycerol 3-phosphate; Hydrogen Ion; NAD; NADH; Pentadecanoyl-CoA; PG(16:0/16:0); Phosphate; Pyrophosphate; Tridecanoyl-CoA; Water

## References
PMID 16678169, PMID 21173190, PMID 22409430, PMID 18238778, PMID 24549054, PMID 7772607, PMID 14702039, PMID 17974005